methylaspartate cycle in an organism or community that the file does not name
Subsystem of filtered-Reactions.tbl (DriesClose/Validation-PaRMMoSaHN), a genome-scale metabolic model of an organism or community that the file does not name. It holds 14 reactions and 2 genes.

1. citrate hydroxymutase (rxn00973_c0), EC 4.2.1.3, 4.2.1.4
   Citrate <=> Isocitrate  (cytosol)
   Genes: KDHFCO_03380

2. Isocitrate:NADP+ oxidoreductase (decarboxylating) (rxn00198_c0), EC 1.1.1.42
   NADP + Isocitrate => CO2 + 2-Oxoglutarate + NADPH  (cytosol)
   Genes: KDHFCO_03385

3. Isocitrate:NADP+ oxidoreductase (decarboxylating) (rxn01387_c0), EC 1.1.1.42
   NADP + Isocitrate <=> H+ + NADPH + Oxalosuccinate  (cytosol)
   Genes: KDHFCO_03385

4. oxalosuccinate carboxy-lyase (2-oxoglutarate-forming) (rxn00199_c0), EC 1.1.1.42
   H+ + Oxalosuccinate => CO2 + 2-Oxoglutarate  (cytosol)
   Genes: KDHFCO_03385

5. Isocitrate:NADP+ oxidoreductase (rxn15278_c0), EC 1.1.1.42
   NADP + D-threo-Isocitric acid <=> H+ + NADPH + Oxalosuccinate  (cytosol)
   Genes: KDHFCO_03385

6. Isocitrate:NADP+ oxidoreductase (rxn15279_c0), EC 1.1.1.42
   NADP + D-erythro-Isocitric acid <=> H+ + NADPH + Oxalosuccinate  (cytosol)
   Genes: KDHFCO_03385

7. isocitrate hydro-lyase (cis-aconitate-forming) (rxn01388_c0), EC 4.2.1.3, 4.2.1.4
   Isocitrate <=> H2O + cis-Aconitate  (cytosol)
   Genes: KDHFCO_03380

8. citrate hydro-lyase (cis-aconitate-forming) (rxn00974_c0), EC 4.2.1.3, 4.2.1.4
   Citrate <=> H2O + cis-Aconitate  (cytosol)
   Genes: KDHFCO_03380

9. isocitrate hydro-lyase (cis-aconitate-forming) (rxn15280_c0), EC 4.2.1.3, 4.2.1.4
   D-threo-Isocitric acid <=> H2O + cis-Aconitate  (cytosol)
   Genes: KDHFCO_03380

10. isocitrate hydro-lyase (cis-aconitate-forming) (rxn15281_c0), EC 4.2.1.3, 4.2.1.4
   D-erythro-Isocitric acid <=> H2O + cis-Aconitate  (cytosol)
   Genes: KDHFCO_03380

11. citrate hydroxymutase (rxn15171_c0), EC 4.2.1.3, 4.2.1.4
   Citrate <=> D-threo-Isocitric acid  (cytosol)
   Genes: KDHFCO_03380

12. Isocitrate:NADP+ oxidoreductase (decarboxylating) (rxn15022_c0), EC 1.1.1.42
   NADP + D-threo-Isocitric acid => CO2 + 2-Oxoglutarate + NADPH  (cytosol)
   Genes: KDHFCO_03385

13. citrate hydroxymutase (rxn15172_c0), EC 4.2.1.3, 4.2.1.4
   Citrate <=> D-erythro-Isocitric acid  (cytosol)
   Genes: KDHFCO_03380

14. Isocitrate:NADP+ oxidoreductase (decarboxylating) (rxn15023_c0), EC 1.1.1.42
   NADP + D-erythro-Isocitric acid => CO2 + 2-Oxoglutarate + NADPH  (cytosol)
   Genes: KDHFCO_03385

Genes: KDHFCO_03385, KDHFCO_03380